Cysteine and methionine metabolism in Deinococcus soli (ex Cha et al. 2016)
Subsystem of KBase model GCF_001007995.1, a genome-scale metabolic model of Deinococcus soli (ex Cha et al. 2016). It holds 12 reactions and 9 genes.
The model file names no subsystems; reactions are grouped by the subsystem or pathway that their identifiers have in BiGG, VMH, KEGG or MetaCyc, so a group may be only a fragment of its pathway.

reaction | equation | compartment | EC | gene rule | PMID
Methylthioadenosine methylthioribohydrolase | H2O + 5-Methylthioadenosine <-> Adenine + 5-Methylthio-D-ribose | cytosol | 3.2.2.16, 3.2.2.9 | SY84_RS04305 | -
S-Adenosyl-L-homocysteine homocysteinylribohydrolase | H2O + S-Adenosyl-homocysteine <-> Adenine + S-Ribosylhomocysteine | cytosol | 3.2.2.9 | SY84_RS04305 | -
O4-succinyl-L-homoserine:hydrogen sulfide S-(3-amino-3-carboxypropyl)transferase | H2S + O-Succinyl-L-homoserine -> Succinate + Homocysteine | cytosol | 2.5.1.-, 2.5.1.48 | SY84_RS14740 and SY84_RS07135 | -
5-Methyltetrahydrofolate:L-homocysteine S-methyltransferase | Homocysteine + 5-Methyltetrahydrofolate <-> L-Methionine + Tetrahydrofolate | cytosol | 2.1.1.13 | SY84_RS15325 | -
ATP:L-methionine S-adenosyltransferase | H2O + ATP + L-Methionine -> Phosphate + PPi + S-Adenosyl-L-methionine + H+ | cytosol | 2.5.1.6 | SY84_RS08395 | -
L-methionine:oxidized-thioredoxin S-oxidoreductase | H2O + L-Methionine + trdox <-> L-Methionine S-oxide + trdrd | cytosol | 1.8.4.13, 1.8.4.14 | SY84_RS15615 | -
O-acetyl-L-homoserine acetate-lyase (L-homocysteine forming) | H2S2O3 + O-Acetyl-L-homoserine + trdrd -> Acetate + H+ + Sulfite + Homocysteine + trdox | cytosol | - | SY84_RS14740 and SY84_RS07135 | -
Acetyl-CoA:L-homoserine O-acetyltransferase | Acetyl-CoA + L-Homoserine -> CoA + O-Acetyl-L-homoserine | cytosol | 2.3.1.31 | SY84_RS14745 and SY84_RS03540 | -
O-acetyl-L-homoserine:hydrogen sulfide S-(3-amino-3-carboxypropyl)transferase | H2S + O-Acetyl-L-homoserine -> Acetate + Homocysteine | cytosol | 2.5.1.49, 4.2.99.10 | SY84_RS14740 and SY84_RS07135 | -
acetyl-CoA:L-serine O-acetyltransferase | Acetyl-CoA + L-Serine -> CoA + O-Acetyl-L-serine | cytosol | 2.3.1.30 | - | -
O3-acetyl-L-serine:hydrogen-sulfide 2-amino-2-carboxyethyltransferase | H2S + O-Acetyl-L-serine -> Acetate + L-Cysteine | cytosol | 2.5.1.47, 2.5.1.65 | SY84_RS04220 | -
S-Adenosyl-L-homocysteine hydrolase | H2O + S-Adenosyl-homocysteine -> Homocysteine + Adenosine | cytosol | 3.3.1.1 | - | -

Genes: SY84_RS04305, SY84_RS04220, SY84_RS14740, SY84_RS07135, SY84_RS08395, SY84_RS15615, SY84_RS14745, SY84_RS03540, SY84_RS15325